One subsystem of AGORA2 Enterococcus faecium E1590, a genome-scale metabolic model of Enterococcus faecium E1590, version 2.01: 57 reactions and 32 genes.

reaction | equation | compartment | EC | gene rule | PMID
Adenylate Kinase | AMP + ATP <=> 2 ADP | cytosol | 2.7.4.3 | 1138901.3.1682_17.peg | -
Adentylate Kinase (GTP) | AMP + GTP <=> ADP + GDP | cytosol | 2.7.4.10, 2.7.4.4 | 1138901.3.1682_17.peg | -
Adenylate Cyclase | ATP => 3,5-cyclic AMP(1-) + Diphosphate | cytosol | 4.6.1.1 | OIE_RS17815 or OIE_RS17815 | -
ADPribose Diphosphatase | ADPribose + H2O => AMP + 2 H+ + alpha-D-Ribose 5-phosphate | cytosol | 3.6.1.13 | OIE_RS11045 or OIE_RS14535 | -
3, 5-Bisphosphate Nucleotidase | H2O + adenosine 3,5-bismonophosphate(4-) => AMP + phosphate | cytosol | 3.1.3.7, 3.1.3.97 | - | -
ATPcytidine 5-Phosphotransferase | ATP + Cytidine => ADP + CMP + H+ | cytosol | 2.7.1.213, 2.7.1.48 | OIE_RS15460 | -
cytidine kinase (GTP) | Cytidine + GTP => CMP + GDP + H+ | cytosol | 2.7.1.213, 2.7.1.48 | OIE_RS15460 | -
Cytidylate Kinase (CMP) | ATP + CMP <=> ADP + CDP | cytosol | 2.7.4.14, 2.7.4.25 | OIE_RS12050 | -
adenylate kinase (CTP) | AMP + CTP <=> ADP + CDP | cytosol | - | 1138901.3.1682_17.peg | -
Nucleoside-Diphosphate Kinase (ATP:CDP) | ATP + CDP <=> ADP + CTP | cytosol | 2.7.4.6 | OIE_RS10595 | -
ribonucleoside-triphosphate reductase (CTP) | CTP + Reduced thioredoxin => dCTP + H2O + Oxidized thioredoxin | cytosol | 1.17.4.2 | OIE_RS20490 | -
adenylate kinase (dCTP) | AMP + dCTP <=> ADP + dCDP | cytosol | - | 1138901.3.1682_17.peg | -
Cytidylate Kinase (dCMP) | ATP + dCMP <=> ADP + dCDP | cytosol | 2.7.4.13, 2.7.4.14, 2.7.4.25 | OIE_RS12050 | -
Nucleoside-Diphosphate Kinase (ATP:dCDP) | ATP + dCDP <=> ADP + dCTP | cytosol | 2.7.4.6 | OIE_RS10595 | -
Ribonucleoside-Diphosphate Reductase (CDP) | CDP + Reduced thioredoxin => dCDP + H2O + Oxidized thioredoxin | cytosol | 1.17.4.1 | OIE_RS17580 and OIE_RS10505 and OIE_RS17575 | -
Deoxyadenosine Kinase | ATP + 2-deoxyadenosine => ADP + dAMP(2-) + H+ | cytosol | 2.7.1.145, 2.7.1.74, 2.7.1.76 | (OIE_RS10645 or OIE_RS15695 or OIE_RS16715) and (OIE_RS16715 or OIE_RS10645 or OIE_RS15695) | -
ATP:AMP Phosphotransferase Ec:2.7.4.11 | ATP + dAMP(2-) <=> ADP + dADP | cytosol | 2.7.4.11 | OIE_RS14925 | -
adenylate kinase (dATP) | AMP + dATP <=> ADP + dADP | cytosol | - | 1138901.3.1682_17.peg | -
guanylate kinase (GMPdATP) | dATP + GMP <=> dADP + GDP | cytosol | 2.7.4.8 | OIE_RS18865 or OIE_RS13600 | -
Nucleoside-Diphosphate Kinase (ATP:dADP) | ATP + dADP <=> ADP + dATP | cytosol | 2.7.4.6 | OIE_RS10595 | -
Deoxyuridine Kinase (ATP:Deoxyuridine) | ATP + Deoxyuridine => ADP + dUMP + H+ | cytosol | 2.7.1.145, 2.7.1.21 | OIE_RS17180 | -
Thymidylate Synthase | dUMP + 5,10-Methylenetetrahydrofolate => 7,8-Dihydrofolate + dTMP | cytosol | 2.1.1.45 | 1138901.3.1094_20.peg | -
DTMP Kinase | ATP + dTMP => ADP + dTDP | cytosol | 2.7.4.12, 2.7.4.13, 2.7.4.9 | OIE_RS20450 | -
adenylate kinase (dTTP) | AMP + dTTP <=> ADP + dTDP | cytosol | - | 1138901.3.1682_17.peg | -
Nucleoside-Diphosphate Kinase (ATP:dTDP) | ATP + dTDP <=> ADP + dTTP | cytosol | 2.7.4.6 | OIE_RS10595 | -
Deoxyuridine Phosphorylase | Deoxyuridine + phosphate <=> 2-Deoxy-D-ribose 1-phosphate + uracil | cytosol | 2.4.2.1, 2.4.2.2, 2.4.2.3, 2.4.2.4 | (OIE_RS14765 or OIE_RS14760) or OIE_RS14720 | -
Nucleoside-Diphosphate Kinase (ATP:GDP) | ATP + GDP <=> ADP + GTP | cytosol | 2.7.4.6 | OIE_RS10595 | -
Nucleoside-Diphosphate Kinase (ATP:UDP) | ATP + UDP <=> ADP + UTP | cytosol | 2.7.4.6 | 1138901.3.814_16.peg | -
CTP Synthase (NH3) | ATP + Ammonium + UTP => ADP + CTP + 2 H+ + phosphate | cytosol | 6.3.4.2 | OIE_RS20355 | -
UTPcytidine 5-phosphotransferase | Cytidine + UTP => CMP + H+ + UDP | cytosol | 2.7.1.48 | OIE_RS15460 | -
ribonucleoside-triphosphate reductase (UTP) | Reduced thioredoxin + UTP => dUTP + H2O + Oxidized thioredoxin | cytosol | 1.17.4.2 | OIE_RS20490 | -
adenylate kinase (dUTP) | AMP + dUTP <=> ADP + dUDP | cytosol | - | 1138901.3.1682_17.peg | -
Nucleoside-Diphosphate Kinase (ATP:dUDP) | ATP + dUDP <=> ADP + dUTP | cytosol | 2.7.4.6 | OIE_RS10595 | -
Uridine triphosphate:AMP phosphotransferase | AMP + UTP <=> ADP + UDP | cytosol | 2.7.4.10 | 1138901.3.1682_17.peg | -
Purine-Nucleoside Phosphorylase (Adenosine) | Adenosine + phosphate <=> Adenine + alpha-D-Ribose 1-phosphate | cytosol | 2.4.2.1 | OIE_RS14765 or OIE_RS14760 | -
adenine deaminase | Adenine + H2O + H+ => Hypoxanthine + Ammonium | cytosol | 3.5.4.2 | OIE_RS18005 | -
Purine-Nucleoside Phosphorylase (Xanthosine) | phosphate + xanthosine <=> alpha-D-Ribose 1-phosphate + Xanthine | cytosol | 2.4.2.-, 2.4.2.1 | OIE_RS14760 or OIE_RS14765 | -
Ribonucleoside-Diphosphate Reductase (ADP) | ADP + Reduced thioredoxin => dADP + H2O + Oxidized thioredoxin | cytosol | 1.17.4.1 | OIE_RS17580 and OIE_RS17575 and OIE_RS10505 | -
Ribonucleoside-Diphosphate Reductase (GDP) | GDP + Reduced thioredoxin => dGDP + H2O + Oxidized thioredoxin | cytosol | 1.17.4.1 | OIE_RS17575 and OIE_RS10505 and OIE_RS17580 | -
adenylate kinase (dGTP) | AMP + dGTP <=> ADP + dGDP | cytosol | - | 1138901.3.1682_17.peg | -
Deoxyguanylate Kinase (dGMP:ATP) | ATP + dGMP <=> ADP + dGDP | cytosol | 2.7.4.12, 2.7.4.13, 2.7.4.8 | OIE_RS13600 or OIE_RS18865 | -
Nucleoside-Diphosphate Kinase (ATP:dGDP) | ATP + dGDP <=> ADP + dGTP | cytosol | 2.7.4.6 | OIE_RS10595 | -
Nucleoside triphosphate tripolyhydrolase | dGTP + H2O => Deoxyguanosine + triphosphate(5-) | cytosol | 3.1.5.1 | OIE_RS10000 | -
ATP:Deoxyguanosine 5-Phosphotransferase | ATP + Deoxyguanosine => ADP + dGMP + H+ | cytosol | 2.7.1.113 | (OIE_RS15695 or OIE_RS10645 or OIE_RS16715) and (OIE_RS16715 or OIE_RS10645 or OIE_RS15695) | -
adenylate kinase (Inorganic triphosphate) | AMP + triphosphate(5-) <=> ADP + Diphosphate | cytosol | 2.7.4.3 | OIE_RS14925 | -
Ribonucleoside-Diphosphate Reductase (UDP) | Reduced thioredoxin + UDP => dUDP + H2O + Oxidized thioredoxin | cytosol | 1.17.4.1 | OIE_RS17580 and OIE_RS17575 and OIE_RS10505 | -
ribonucleoside-triphosphate reductase (ATP) | ATP + Reduced thioredoxin => dATP + H2O + Oxidized thioredoxin | cytosol | 1.17.4.2 | OIE_RS20490 | -
ribonucleoside-triphosphate reductase (GTP) | GTP + Reduced thioredoxin => dGTP + H2O + Oxidized thioredoxin | cytosol | 1.17.4.2 | OIE_RS20490 | -
Thymidine Kinase (ATP:Thymidine) | ATP + Thymidine => ADP + dTMP + H+ | cytosol | 2.7.1.145, 2.7.1.21 | OIE_RS17180 | -
uridylate kinase (UMP) | ATP + UMP => ADP + UDP | cytosol | 2.7.4.22 | 1138901.3.427_15.peg | -
Adenylosuccinate Synthase | L-aspartate + GTP + IMP => N6-(1,2-Dicarboxyethyl)-AMP + GDP + 2 H+ + phosphate | cytosol | 6.3.4.4 | 1138901.3.1572.peg | -
ITPcytidine 5-phosphotransferase | Cytidine + ITP(3-) => CMP + H+ + IDP(3-) | cytosol | 2.7.4.14 | OIE_RS12050 | -
Nucleoside-Diphosphate Kinase (ATP:IDP) | ATP + IDP(3-) <=> ADP + ITP(3-) | cytosol | 2.7.4.6 | OIE_RS10595 | -
Guanylate Kinase (GMP:ATP) | ATP + GMP <=> ADP + GDP | cytosol | 2.7.4.8 | OIE_RS13600 or OIE_RS18865 | -
GMP Reductase | GMP + 2 H+ + NADPH => IMP + NADP+ + Ammonium | cytosol | 1.7.1.7 | 1138901.3.1193.peg | -
IMP Dehydrogenase | H2O + IMP + NAD+ => H+ + NADH + Xanthosine 5-phosphate | cytosol | 1.1.1.205 | 1138901.3.1635_19.peg | -
GMP Synthase | ATP + L-glutamine + H2O + Xanthosine 5-phosphate => AMP + L-glutamate + GMP + 2 H+ + Diphosphate | cytosol | 6.3.5.2 | 1138901.3.1540_17.peg | -

Genes: OIE_RS18005, 1138901.3.1682_17.peg, OIE_RS14925, OIE_RS17815, OIE_RS11045, OIE_RS14535, 1138901.3.1572.peg, OIE_RS20355, OIE_RS15460, OIE_RS12050, OIE_RS10645, OIE_RS15695, OIE_RS16715, OIE_RS13600, OIE_RS18865, OIE_RS20450, OIE_RS17180, OIE_RS14765, OIE_RS14760, OIE_RS14720, 1138901.3.1193.peg, 1138901.3.1540_17.peg, 1138901.3.1635_19.peg, OIE_RS10595, 1138901.3.814_16.peg, OIE_RS10000, OIE_RS17580, OIE_RS17575, OIE_RS10505, OIE_RS20490, 1138901.3.1094_20.peg, 1138901.3.427_15.peg

Subsystem: Nucleotide interconversion